model with BCC7051 biomass (nachonase/corOryzae): Steroid biosynthesis
Organism: an organism or community that the file does not name
26 reactions and 34 genes.

1. Dihydroxyacetone kinase, EC 2.7.1.29
   atp + glycerone => adp + glycerone phosphate  (cytosol)
   Genes: OAory_01068880
   Note: Included by getModelFromHomology

2. cholesterol ester acylhydrolase
   h2o + cholesterol ester => cholesterol + fatty acid  (cytosol)
   Genes: OAory_01028520 or OAory_01098030
   Note: Included by getModelFromHomology

3. 5alpha-Cholest-7-en-3beta-ol delta7-delta8-isomerase
   lathosterol => 5alpha-cholest-8-en-3beta-ol  (cytosol)
   Genes: OAory_01003720 or OAory_01036520 or OAory_01037400 or OAory_01097390
   Note: Included by getModelFromHomology

4. lathosterol,ferrocytochrome b5:oxygen oxidoreductase 5,6-dehydrogenating
   2 ferrocytochrome b5 + lathosterol => 2 ferricytochrome b5 + 2 h2o + 7-dehydrocholesterol  (cytosol)
   Genes: OAory_01014460 or OAory_01045180
   Note: Included by getModelFromHomology

5. Protein geranylgeranyltransferase Type ll
   geranylgeranyl diphosphate + protein-cysteine => diphosphate + s-geranylgeranyl-protein  (cytosol)
   Genes: OAory_01012630
   Note: Included by getModelFromHomology

6. squalene synthase
   nadph + 2 2-trans,6-trans-farnesyl diphosphate => nadp(+) + 2 diphosphate + squalene  (cytosol)
   Note: additional rxns from iPC1469 model

7. squalene,hydrogen-donor:oxygen oxidoreductase (2,3-epoxidizing)
   nadp(+) + o2 + squalene => h2o + nadph + (s)-2,3-epoxysqualene  (cytosol)
   Genes: OAory_01020110
   Note: Included by getModelFromHomology

8. (S)-2,3-epoxysqualene mutase (cyclizing, lanosterol-forming), EC 5.4.99.7
   (s)-2,3-epoxysqualene => lanosterol  (cytosol)
   Genes: OAory_01081770 or OAory_01086740 or OAory_01100460
   Note: Included by getModelFromHomology

9. cytochrome p450 lanosterol 14A-demethylase (ERG11)
   3 nadph + 3 o2 + lanosterol => formate + 4 h2o + 3 nadp(+) + 4,4-dimethylcholesta-8,14,24-trienol  (cytosol)
   Genes: OAory_01031230 or OAory_01064820 or OAory_01099100
   Note: Included by getModelFromHomology

10. C-14 sterol reductase (ERG24), EC 1.3.1.70
   nadph + 4,4-dimethylcholesta-8,14,24-trienol => nadp(+) + 4,4-dimethylcholesta-8,24-diene-3-ol  (cytosol)
   Genes: OAory_01028620 or OAory_01050620
   Note: Included by getModelFromHomology

11. C-4 sterol methyl oxidase (ERG25)
   3 nadph + 3 o2 + 4,4-dimethylcholesta-8,24-diene-3-ol => 3 nadp(+) + 4-methylcholesta-8,24-diene-3-ol-4-carboxylate  (cytosol)
   Genes: OAory_01021800 or OAory_01043030
   Note: Included by getModelFromHomology

12. C-4 sterol decarboxylase (ERG26)
   4-methylcholesta-8,24-diene-3-ol-4-carboxylate => co2 + 4-methylcholesta-8,24-diene-3-ol  (cytosol)
   Genes: OAory_01076390
   Note: Included by getModelFromHomology

13. C-4 sterol methyl oxidase (ERG25)
   3 nadph + 3 o2 + 4-methylcholesta-8,24-diene-3-ol => 3 nadp(+) + cholesta-8,24-dien-3-ol-4-carboxylate  (cytosol)
   Genes: OAory_01021800 or OAory_01043030
   Note: Included by getModelFromHomology

14. C-4 sterol decarboxylase (ERG26)
   cholesta-8,24-dien-3-ol-4-carboxylate => co2 + zymosterol  (cytosol)
   Genes: OAory_01076390
   Note: Included by getModelFromHomology

15. S-adenosyl-L-methionine:zymosterol C-methyltransferase, EC 2.1.1.41
   s-adenosyl-l-methionine + zymosterol => s-adenosyl-l-homocysteine + fecosterol  (cytosol)
   Genes: OAory_01080600 or OAory_01089740
   Note: Included by getModelFromHomology

16. C-8 sterol isomerase, EC 5.-.-.-
   fecosterol => episterol  (cytosol)
   Genes: OAory_01058890
   Note: Included by getModelFromHomology

17. C-5 sterol desaturase (ERG3)
   nadph + o2 + episterol => 2 h2o + nadp(+) + 5,7,24(28)-ergostatrienol  (cytosol)
   Genes: OAory_01011430 or OAory_01014460 or OAory_01017610 or OAory_01021800 or OAory_01043030 or OAory_01045180 or OAory_01111740
   Note: Included by getModelFromHomology

18. C-22 sterol desaturase (ERG5)
   nadph + o2 + 5,7,24(28)-ergostatrienol => 2 h2o + nadp(+) + 5,7,22,24(28)-ergostatetraenol  (cytosol)
   Genes: OAory_01064390
   Note: Included by getModelFromHomology

19. ergosterol:NADP+ D24(241)-oxidoreductase, EC 1.3.1.71
   nadph + 5,7,22,24(28)-ergostatetraenol => nadp(+) + ergosterol  (cytosol)
   Genes: OAory_01009130 or OAory_01036990 or OAory_01080910
   Note: Included by getModelFromHomology

20. C-22 sterol desaturase, EC 1.14.14.-
   nadph + o2 + 5,7,24(28)-ergostatrienol => nadp(+) + 5,7,22,24(28)-ergostatetraenol  (cytosol)
   Genes: OAory_01064390
   Note: Included by getModelFromHomology

21. Sterol 14-demethylase, EC 1.14.13.70
   fadh2 [mitochondria] + o2 [cytosol] + lanosterol [cytosol] => fad [mitochondria] + 4,4-dimethylcholesta-8,14,24-trienol [cytosol]
   Genes: OAory_01031230 or OAory_01064820 or OAory_01099100
   Note: Included by getModelFromHomology

22. Squalene mooxygenase
   nadph + o2 + squalene => nadp(+) + (s)-2,3-epoxysqualene  (cytosol)
   Genes: OAory_01020110
   Note: Included by getModelFromHomology

23. C-3 sterol dehydrogenase, EC 1.1.1.170
   intermediate methylzymosterol i => co2 + intermediate methylzymosterol ii  (cytosol)
   Genes: OAory_01070590
   Note: Included by getModelFromHomology

24. C-3 sterol keto reductase, EC 1.1.1.270
   nadph + intermediate methylzymosterol ii => nadp(+) + 4alpha-methylzymosterol  (cytosol)
   Genes: OAory_01057530
   Note: Included by getModelFromHomology

25. C-3 sterol dehydrogenase, EC 1.1.1.170
   intermediate zymosterol i => co2 + intermediate zymosterol ii  (cytosol)
   Genes: OAory_01070590
   Note: Included by getModelFromHomology

26. C-3 sterol keto reductase, EC 1.1.1.270
   nadph + intermediate zymosterol ii => nadp(+) + zymosterol  (cytosol)
   Genes: OAory_01057530
   Note: Included by getModelFromHomology

Genes: OAory_01028620, OAory_01050620, OAory_01076390, OAory_01011430, OAory_01014460, OAory_01017610, OAory_01021800, OAory_01043030, OAory_01045180, OAory_01111740, OAory_01020110, OAory_01081770, OAory_01086740, OAory_01100460, OAory_01080600, OAory_01089740, OAory_01064390, OAory_01009130, OAory_01036990, OAory_01080910, OAory_01031230, OAory_01064820, OAory_01099100, OAory_01068880, OAory_01028520, OAory_01098030, OAory_01003720, OAory_01036520, OAory_01037400, OAory_01097390, OAory_01012630, OAory_01070590, OAory_01057530, OAory_01058890